One subsystem of Path2Models BMID000000140612, a genome-scale metabolic model of Rhodobacter sphaeroides (strain ATCC 17023 / 2.4.1 / NCIB 8253 / DSM 158): 2 reactions and 3 genes.
The model assigns no subsystems; reactions are grouped by the KEGG pathway of their KEGG reaction, so a group may be only a fragment of its pathway. Arrows are two-way because the pipeline did not curate directions.

1. Penicillin amidohydrolase, EC 3.5.1.11
   H2O + penicillin <=> 6-aminopenicillanic acid zwitterion + fatty acid anion  (intracellular)
   Genes: RSP_2845 or MetaCyc_GJAS_1429_MONOMER

2. Penicillin hydrolase, EC 3.5.2.6
   H2O + penicillin <=> penicilloic acid  (intracellular)
   Genes: RSP_3749

Subsystem: Penicillin and cephalosporin biosynthesis